Nitrotoluene degradation in Methanobrevibacter ruminantium (strain ATCC 35063 / DSM 1093 / JCM 13430 / M1)
Subsystem of Path2Models BMID000000141367, a genome-scale metabolic model of Methanobrevibacter ruminantium (strain ATCC 35063 / DSM 1093 / JCM 13430 / M1). It holds 1 reaction and 5 genes.
The model assigns no subsystems; reactions are grouped by the KEGG pathway of their KEGG reaction, so a group may be only a fragment of its pathway. Arrows are two-way because the pipeline did not curate directions.

- 2,4-Diamino-6-nitrotoluene <=> 2,4-Diamino-6-hydroxylaminotoluene in the intracellular. R08034 (EC 1.12.7.2, 1.12.99.6, 1.2.7.1, 1.2.7.4, 1.2.99.2, 2.1.1.245), encoded by porC or porD or porA or porB or MRU_RS02805. KEGG R08034.